Metabolic pathways - Bacillus mojavensis (part 5 of 8)
KEGG pathway bmoj01100
Organism: Bacillus mojavensis (Prokaryotes > Bacteria > Bacilli > Bacillus)
Genes are placed on KEGG's reference pathway by orthology. The organism may not use every step.

Coenzyme M biosynthesis (module M00358, partly present):
Step 1: Phosphoenolpyruvate <=> (2R)-O-Phospho-3-sulfolactate. (2R)-O-Phospho-3-sulfolactate <=> Sulfite + Phosphoenolpyruvate (R07476, EC 4.4.1.19). Catalysed by phosphosulfolactate synthase: slpS (HC660_11500).
Step 2: (2R)-O-Phospho-3-sulfolactate <=> (2R)-3-Sulfolactate. (2R)-O-Phospho-3-sulfolactate + H2O <=> (2R)-3-Sulfolactate + Orthophosphate (R05789, EC 3.1.3.71). Catalysed by 2-phosphosulfolactate phosphatase: slpH (HC660_11490).
Step 3: (2R)-3-Sulfolactate <=> 3-Sulfopyruvate. (2R)-3-Sulfolactate + NAD+ <=> 3-Sulfopyruvate + NADH + H+ (R07136, EC 1.1.1.37). Catalysed by malate dehydrogenase: mdh.
Step 4: 3-Sulfopyruvate <=> Sulfoacetaldehyde. Reaction R05774. No gene is listed for this step.
Step 5: Sulfoacetaldehyde <=> Coenzyme M. Reaction R09153. No gene is listed for this step.

C1-unit interconversion, prokaryotes (module M00140, partly present):
Step 1: Tetrahydrofolate <=> 5,10-Methylenetetrahydrofolate. 5,10-Methylenetetrahydrofolate + Glycine + H2O <=> Tetrahydrofolate + L-Serine (R00945, EC 2.1.2.1). Catalysed by glycine hydroxymethyltransferase: glyA (HC660_35970).
Step 2: 5,10-Methylenetetrahydrofolate <=> 5,10-Methenyltetrahydrofolate. 5,10-Methylenetetrahydrofolate + NADP+ <=> 5,10-Methenyltetrahydrofolate + NADPH (R01220, EC 1.5.1.5). Catalysed by methylenetetrahydrofolate dehydrogenase (NADP+) / methenyltetrahydrofolate cyclohydrolase: folD (HC660_23110).
Step 3: 5,10-Methenyltetrahydrofolate <=> 10-Formyltetrahydrofolate. 5,10-Methenyltetrahydrofolate + H2O <=> 10-Formyltetrahydrofolate + H+ (R01655, EC 3.5.4.9). Catalysed by methylenetetrahydrofolate dehydrogenase (NADP+) / methenyltetrahydrofolate cyclohydrolase: folD.
Step 4: 10-Formyltetrahydrofolate <=> Tetrahydrofolate. Reaction R00943. No gene is listed for this step.

Isoleucine biosynthesis, pyruvate => 2-oxobutanoate (module M00535, partly present):
Step 1: Pyruvate <=> (R)-2-Methylmalate. Reaction R07399. No gene is listed for this step.
Step 2: (R)-2-Methylmalate <=> 2-Methylmaleate. (R)-2-Methylmalate <=> 2-Methylmaleate + H2O (R03896, EC 4.2.1.35). Catalysed by 3-isopropylmalate/(R)-2-methylmalate dehydratase large subunit: leuC; 3-isopropylmalate/(R)-2-methylmalate dehydratase small subunit: leuD.
Step 3: 2-Methylmaleate <=> D-erythro-3-Methylmalate. 2-Methylmaleate + H2O <=> D-erythro-3-Methylmalate (R03898, EC 4.2.1.35). Catalysed by 3-isopropylmalate/(R)-2-methylmalate dehydratase large subunit: leuC; 3-isopropylmalate/(R)-2-methylmalate dehydratase small subunit: leuD.
Step 4: D-erythro-3-Methylmalate <=> 2-Oxobutanoate. 2-Oxobutanoate + CO2 + NADH + H+ <=> D-erythro-3-Methylmalate + NAD+ (R00994, EC 1.1.1.85). Catalysed by 3-isopropylmalate dehydrogenase: leuB.

Acylglycerol degradation (module M00098, partly present):
Step 1: Triacylglycerol <=> 1,2-Diacyl-sn-glycerol. Triacylglycerol + H2O <=> 1,2-Diacyl-sn-glycerol + Fatty acid (R02250, EC 3.1.1.3). Catalysed by triacylglycerol lipase: HC660_03050, estB (HC660_08710).
Step 2: 1,2-Diacyl-sn-glycerol <=> 1-Acylglycerol. 1,2-Diacyl-sn-glycerol + H2O <=> 1-Acylglycerol + Fatty acid (R02687, EC 3.1.1.3). Catalysed by triacylglycerol lipase: HC660_03050, estB.
Step 3: 1-Acylglycerol <=> Glycerol. Reaction R01351. No gene is listed for this step.

Glycogen degradation, glycogen => glucose-6P (module M00855, partly present):
Step 1: Starch <=> D-Glucose 1-phosphate. Starch + Orthophosphate <=> Amylose + D-Glucose 1-phosphate (R02111, EC 2.4.1.1). Catalysed by glycogen phosphorylase: glgP (HC660_29500); pullulanase: amyX (HC660_28590).
Step 2: D-Glucose 1-phosphate <=> D-Glucose 6-phosphate (R08639, EC 5.4.2.2). Catalysed by phosphoglucomutase: pgcA (HC660_09900).

CDP-Abe biosynthesis, Glc-1P => CDP-Abe (module M01030, partly present):
Step 1: D-Glucose 1-phosphate <=> CDP-glucose. CTP + D-Glucose 1-phosphate <=> Diphosphate + CDP-glucose (R00956, EC 2.7.7.33). Catalysed by glucose-1-phosphate cytidylyltransferase: spmH (HC660_07740).
Step 2: CDP-glucose <=> CDP-4-dehydro-6-deoxy-D-glucose. CDP-glucose <=> CDP-4-dehydro-6-deoxy-D-glucose + H2O (R02426, EC 4.2.1.45). Catalysed by CDP-glucose 4,6-dehydratase: spmG (HC660_07750).
Step 3: CDP-4-dehydro-6-deoxy-D-glucose <=> CDP-4-dehydro-3,6-dideoxy-D-glucose. Reaction R03391 or R03392. No gene is listed for this step.
Step 4: CDP-4-dehydro-3,6-dideoxy-D-glucose <=> CDP-abequose. Reaction R08711. No gene is listed for this step.

Further reactions:
* Propenoyl-CoA <=> Propanoyl-CoA. Propanoyl-CoA + NADP+ <=> Propenoyl-CoA + NADPH + H+ (R00919, EC 1.3.1.-). Catalysed by acrylyl-CoA reductase (NADPH): yhfP (HC660_10880).
* Propanoyl-CoA <=> (S)-Methylmalonyl-CoA. ATP + Propanoyl-CoA + HCO3- <=> ADP + Orthophosphate + (S)-Methylmalonyl-CoA (R01859, EC 6.4.1.3). Catalysed by propionyl-CoA carboxylase beta subunit: yqjD (HC660_22720).
* (S)-Methylmalonyl-CoA <=> (R)-Methylmalonyl-CoA. (R)-Methylmalonyl-CoA <=> (S)-Methylmalonyl-CoA (R02765, EC 5.1.99.1). Catalysed by methylmalonyl-CoA/ethylmalonyl-CoA epimerase: yqjC (HC660_22730).
* Catechol <=> 2-Hydroxymuconate semialdehyde. Catechol + Oxygen <=> 2-Hydroxymuconate semialdehyde (R00816, EC 1.13.11.2). Catalysed by catechol 2,3-dioxygenase: catE (HC660_08640).
* 2-Hydroxymuconate <=> gamma-Oxalocrotonate (R03966, EC 5.3.2.6). Catalysed by 4-oxalocrotonate tautomerase: hmtB (HC660_36610).
* 4-Methylcatechol <=> 2-Hydroxy-5-methyl-cis,cis-muconic semialdehyde. 4-Methylcatechol + Oxygen <=> 2-Hydroxy-5-methyl-cis,cis-muconic semialdehyde (R05295, EC 1.13.11.2). Catalysed by catechol 2,3-dioxygenase: catE.
* 2-Hydroxy-5-methyl-cis,cis-muconate <=> 2-Oxo-5-methyl-cis-muconate (R05389, EC 5.3.2.6). Catalysed by 4-oxalocrotonate tautomerase: hmtB.
* 3-Oxo-OPC8-CoA <=> OPC6-CoA. OPC6-CoA + Acetyl-CoA <=> CoA + 3-Oxo-OPC8-CoA (R07891, EC 2.3.1.16). Catalysed by acetyl-CoA acyltransferase: fadA.
* 3-Oxo-OPC6-CoA <=> OPC4-CoA. OPC4-CoA + Acetyl-CoA <=> CoA + 3-Oxo-OPC6-CoA (R07895, EC 2.3.1.16). Catalysed by acetyl-CoA acyltransferase: fadA.
* 3-Oxo-OPC4-CoA <=> (+)-7-Isojasmonic acid CoA. (+)-7-Isojasmonic acid CoA + Acetyl-CoA <=> CoA + 3-Oxo-OPC4-CoA (R07899, EC 2.3.1.16). Catalysed by acetyl-CoA acyltransferase: fadA.
* Pyruvate <=> Oxaloacetate. ATP + Pyruvate + HCO3- <=> ADP + Orthophosphate + Oxaloacetate (R00344, EC 6.4.1.1). Catalysed by pyruvate carboxylase: pycA (HC660_15510).
* (2S)-Ethylmalonyl-CoA <=> (2R)-Ethylmalonyl-CoA (R09979, EC 5.1.99.1). Catalysed by methylmalonyl-CoA/ethylmalonyl-CoA epimerase: yqjC.
* 2-Oxoglutarate <=> L-Glutamate. L-Glutamate + NADP+ + H2O <=> 2-Oxoglutarate + Ammonia + NADPH + H+ (R00248, EC 1.4.1.13). Catalysed by glutamate synthase (NADPH) large chain: gltA (HC660_19030); glutamate synthase (NADPH) small chain: gltB (HC660_19020).
* D-Erythrose 4-phosphate + Glycerone phosphate <=> Sedoheptulose 1,7-bisphosphate. Sedoheptulose 1,7-bisphosphate <=> Glycerone phosphate + D-Erythrose 4-phosphate (R01829, EC 4.1.2.13). Catalysed by fructose-bisphosphate aldolase, class II: fbaA.
* Geranylgeranyl diphosphate <=> Prephytoene diphosphate. 2 Geranylgeranyl diphosphate <=> Diphosphate + Prephytoene diphosphate (R02065, EC 2.5.1.32). Catalysed by 15-cis-phytoene synthase: farP (HC660_11360).
* Prephytoene diphosphate <=> 15-cis-Phytoene. Prephytoene diphosphate <=> Diphosphate + 15-cis-Phytoene (R04218, EC 2.5.1.32). Catalysed by 15-cis-phytoene synthase: farP.
* trans-Anhydromevalonate 5-phosphate <=> Isopentenyl phosphate. trans-Anhydromevalonate 5-phosphate <=> Isopentenyl phosphate + CO2 (R12895, EC 4.1.1.126). Catalysed by flavin prenyltransferase: ubiX (HC660_04040).
* CTP + D-Ribitol 5-phosphate <=> CDP-ribitol. CTP + D-Ribitol 5-phosphate <=> Diphosphate + CDP-ribitol (R02921, EC 2.7.7.40). Catalysed by D-ribitol-5-phosphate cytidylyltransferase: ispD (HC660_34670).
* 5-Aminopentanoate <=> 5-Oxopentanoate. 5-Aminopentanoate + 2-Oxoglutarate <=> 5-Oxopentanoate + L-Glutamate (R02274, EC 2.6.1.48). Catalysed by 4-aminobutyrate aminotransferase / (S)-3-amino-2-methylpropionate transaminase / 5-aminovalerate transaminase: gabT.
* 5-Oxopentanoate <=> Glutarate. 5-Oxopentanoate + NAD+ + H2O <=> Glutarate + NADH + H+ (R02401, EC 1.2.1.20). Catalysed by succinate-semialdehyde dehydrogenase / glutarate-semialdehyde dehydrogenase: gabD.
* L-Lysine <=> D-Lysine (R00460, EC 5.1.1.10). Catalysed by amino-acid racemase: racX (HC660_25000), HC660_33300.
* Hydroxypyruvate <=> D-Glycerate. D-Glycerate + NAD+ <=> Hydroxypyruvate + NADH + H+ (R01388, EC 1.1.1.81). Catalysed by glyoxylate/hydroxypyruvate/2-ketogluconate reductase: yvcT (HC660_33520).
* D-Glycerate <=> 2-Phospho-D-glycerate. D-Glycerate + ATP <=> 2-Phospho-D-glycerate + ADP (R08572, EC 2.7.1.165). Catalysed by glycerate 2-kinase: glxK (HC660_39180).
* Glycolate + Oxygen <=> Glyoxylate + Hydrogen peroxide (R00475, EC 1.1.3.15). Catalysed by glycolate dehydrogenase FAD-linked subunit: glcD (HC660_27450); glycolate dehydrogenase iron-sulfur subunit: glcF (HC660_27460).
* Hydroxypyruvate <=> D-Glycerate. D-Glycerate + NADP+ <=> Hydroxypyruvate + NADPH + H+ (R01392, EC 1.1.1.79, 1.1.1.81). Catalysed by glyoxylate/hydroxypyruvate/2-ketogluconate reductase: yvcT.
* Uridine <=> alpha-D-Ribose 1-phosphate. Uridine + Orthophosphate <=> Uracil + alpha-D-Ribose 1-phosphate (R01876, EC 2.4.2.2). Catalysed by pyrimidine-nucleoside phosphorylase: pdp (HC660_38600).
* 4-Hydroxy-3-polyprenylbenzoate <=> 2-Polyprenylphenol. 2-Polyprenylphenol + CO2 <=> 4-Hydroxy-3-polyprenylbenzoate (R04985, EC 4.1.1.98). Catalysed by flavin prenyltransferase: ubiX.
* 2-Methoxy-6-all-trans-polyprenyl-1,4-benzoquinol <=> 5-Methoxy-2-methyl-3-(all-trans-polyprenyl)benzene-1,4-diol. S-Adenosyl-L-methionine + 2-Methoxy-6-all-trans-polyprenyl-1,4-benzoquinol <=> S-Adenosyl-L-homocysteine + 5-Methoxy-2-methyl-3-(all-trans-polyprenyl)benzene-1,4-diol (R09737, EC 2.1.1.201). Catalysed by demethylmenaquinone methyltransferase / 2-methoxy-6-polyprenyl-1,4-benzoquinol methylase: menG.
* UDP-glucose <=> UDP-glucuronate. UDP-glucose + H2O + 2 NAD+ <=> UDP-glucuronate + 2 NADH + 2 H+ (R00286, EC 1.1.1.22). Catalysed by UDPglucose 6-dehydrogenase: tuaD (HC660_34430), uglF (HC660_35170).
* Xylitol <=> D-Xylulose. Xylitol + NAD+ <=> D-Xylulose + NADH + H+ (R01896, EC 1.1.1.14). Catalysed by L-iditol 2-dehydrogenase: HC660_06530.
* D-Xylulose <=> D-Xylulose 5-phosphate. ATP + D-Xylulose <=> ADP + D-Xylulose 5-phosphate (R01639, EC 2.7.1.17). Catalysed by xylulokinase: xylB (HC660_19350).
* Cob(II)yrinate a,c diamide <=> Adenosyl cobyrinate a,c diamide. 2 ATP + 2 Cob(II)yrinate a,c diamide + [Reduced NADPH---hemoprotein reductase] <=> 2 Triphosphate + 2 Adenosyl cobyrinate a,c diamide + [Oxidized NADPH---hemoprotein reductase] (R12184, EC 2.5.1.17). Catalysed by cob(I)alamin adenosyltransferase: yvqK (HC660_31980).
* 2-(1,2-Epoxy-1,2-dihydrophenyl)acetyl-CoA <=> 2-Oxepin-2(3H)-ylideneacetyl-CoA (R09837, EC 5.3.3.18). Catalysed by 2-(1,2-epoxy-1,2-dihydrophenyl)acetyl-CoA isomerase: yhaR (HC660_10440).
* 3-Oxo-5,6-dehydrosuberyl-CoA <=> 5-Carboxy-2-pentenoyl-CoA. 3-Oxo-5,6-dehydrosuberyl-CoA + CoA <=> 5-Carboxy-2-pentenoyl-CoA + Acetyl-CoA (R09839, EC 2.3.1.223). Catalysed by 2-(1,2-epoxy-1,2-dihydrophenyl)acetyl-CoA isomerase: yhaR.
* (3S)-3-Hydroxyadipyl-CoA <=> 3-Oxoadipyl-CoA. (3S)-3-Hydroxyadipyl-CoA + NAD+ <=> 3-Oxoadipyl-CoA + NADH + H+ (R06941, EC 1.1.1.157). Catalysed by 3-hydroxybutyryl-CoA dehydrogenase: mmgB (HC660_22960).
* 3-Oxoadipyl-CoA <=> Succinyl-CoA. Succinyl-CoA + Acetyl-CoA <=> CoA + 3-Oxoadipyl-CoA (R00829, EC 2.3.1.16). Catalysed by acetyl-CoA acyltransferase: fadA.
* D-Fructose 6-phosphate <=> D-Mannose 6-phosphate. D-Mannose 6-phosphate <=> D-Fructose 6-phosphate (R00772, EC 5.3.1.8). Catalysed by mannose-6-phosphate isomerase: manA (HC660_05890), gmuF (HC660_06270), pmiA (HC660_34720).
* Oxaloacetate <=> L-Aspartate. L-Aspartate + 2-Oxoglutarate <=> Oxaloacetate + L-Glutamate (R00355, EC 2.6.1.1). Catalysed by aspartate aminotransferase: aspB; aspartate aminotransferase: yhdR.
* N-Acetyl-L-citrulline <=> L-Citrulline. N-Acetyl-L-citrulline + H2O <=> Acetate + L-Citrulline (R09107, EC 3.5.1.16). Catalysed by acetylornithine deacetylase: yodQ.
* Anthraniloyl-CoA <=> 2-Methylquinolin-4-ol. Anthraniloyl-CoA + 2 Malonyl-CoA <=> 2-Methylquinolin-4-ol + 3 CO2 + 3 CoA (R12049, EC 2.3.1.-). Catalysed by acyl carrier protein: acpA (HC660_16560).
* Indoleglycerol phosphate <=> Indole. Indoleglycerol phosphate <=> Indole + D-Glyceraldehyde 3-phosphate (R02340, EC 4.2.1.20). Catalysed by tryptophan synthase alpha chain: trpA; tryptophan synthase beta chain: trpB.
* Acetate <=> Acetyl-CoA. ATP + Acetate + CoA <=> AMP + Diphosphate + Acetyl-CoA (R00235, EC 6.2.1.1). Catalysed by acetyl-CoA synthetase: ytcI (HC660_28220), acsA (HC660_28350).
* 5,10-Methylenetetrahydrofolate <=> 5-Methyltetrahydrofolate. 5-Methyltetrahydrofolate + NAD+ <=> 5,10-Methylenetetrahydrofolate + NADH + H+ (R07168, EC 1.5.1.54). Catalysed by methionine synthase / methylenetetrahydrofolate reductase (NADH): samT.
* 2-Oxo-3-hydroxy-4-phosphobutanoate <=> O-Phospho-4-hydroxy-L-threonine. O-Phospho-4-hydroxy-L-threonine + 2-Oxoglutarate <=> 2-Oxo-3-hydroxy-4-phosphobutanoate + L-Glutamate (R05085, EC 2.6.1.52). Catalysed by phosphoserine aminotransferase: serC.
* L-4-Hydroxyphenylglycine + L-Arginine + L-Serine <=> Nocardicin G. 5 ATP + 3 L-4-Hydroxyphenylglycine + L-Arginine + L-Serine + H2O <=> 5 AMP + 5 Diphosphate + Nocardicin G + L-4-Hydroxyphenylglycyl-L-arginine (R10880). Catalysed by MbtH protein: mbtH (HC660_30800).
* Thiamin monophosphate <=> Thiamine. Thiamin monophosphate + H2O <=> Thiamine + Orthophosphate (R02135, EC 3.1.3.1, 3.1.3.100). Catalysed by alkaline phosphatase: phoB, phoA; ribosome biogenesis GTPase / thiamine phosphate phosphatase: rsgA (HC660_16430).
* Thiamine <=> Thiamin diphosphate. ATP + Thiamine <=> AMP + Thiamin diphosphate (R00619, EC 2.7.6.2). Catalysed by thiamine pyrophosphokinase: thiN (HC660_16450).
* 2-trans,6-trans-Farnesal <=> Farnesoic acid. 2-trans,6-trans-Farnesal + NAD+ + H2O <=> Farnesoic acid + NADH + H+ (R08146, EC 1.2.1.3). Catalysed by aldehyde dehydrogenase (NAD+): dhaS, ywdH, aldX.
* L-Threonine <=> 2-Oxobutanoate. L-Threonine <=> 2-Oxobutanoate + Ammonia (R00996, EC 4.3.1.19). Catalysed by threonine dehydratase: ilvA (HC660_20560).
* Pimelate <=> Pimeloyl-CoA. ATP + Pimelate + CoA <=> AMP + Diphosphate + Pimeloyl-CoA (R03209, EC 6.2.1.14). Catalysed by 6-carboxyhexanoate--CoA ligase: bioW (HC660_28880).
* 7,8-Dihydroneopterin 3'-triphosphate <=> 6-Pyruvoyltetrahydropterin. 7,8-Dihydroneopterin 3'-triphosphate <=> 6-Pyruvoyltetrahydropterin + Triphosphate (R04286, EC 4.2.3.12). Catalysed by 6-pyruvoyltetrahydropterin/6-carboxytetrahydropterin synthase: queD.
* Ammonia <=> L-Glutamine. ATP + L-Glutamate + Ammonia <=> ADP + Orthophosphate + L-Glutamine (R00253, EC 6.3.1.2). Catalysed by glutamine synthetase: glnA (HC660_18060).
* UDP-2,4-bis(acetamido)-2,4,6-trideoxy-beta-L-altropyranose <=> 2,4-Bis(acetamido)-2,4,6-trideoxy-beta-L-altropyranose. UDP-2,4-bis(acetamido)-2,4,6-trideoxy-beta-L-altropyranose + H2O <=> 2,4-Bis(acetamido)-2,4,6-trideoxy-beta-L-altropyranose + UDP (R09834, EC 3.6.1.57). Catalysed by UDP-2,4-diacetamido-2,4,6-trideoxy-beta-L-altropyranose hydrolase: spsG (HC660_35580).
* L-Arginine <=> L-Ornithine + Urea. L-Arginine + H2O <=> L-Ornithine + Urea (R00551, EC 3.5.3.1). Catalysed by arginase: argI (HC660_39450).
* L-Tyrosine <=> 3-(4-Hydroxyphenyl)pyruvate. L-Tyrosine + H2O + Oxygen <=> 3-(4-Hydroxyphenyl)pyruvate + Ammonia + Hydrogen peroxide (R00729, EC 1.4.3.2). Catalysed by L-amino-acid oxidase: yobN.
* Propanoyl-CoA <=> Propenoyl-CoA. Electron-transferring flavoprotein + Propanoyl-CoA <=> Reduced electron-transferring flavoprotein + Propenoyl-CoA (R04432, EC 1.3.8.1). Catalysed by butyryl-CoA dehydrogenase: acdA.
* 3-Oxopropanoate <=> Acetyl-CoA. 3-Oxopropanoate + CoA + NAD+ <=> Acetyl-CoA + CO2 + NADH + H+ (R00705, EC 1.2.1.18, 1.2.1.27). Catalysed by malonate-semialdehyde dehydrogenase (acetylating) / methylmalonate-semialdehyde dehydrogenase: iolA (HC660_38950).
* 3-Oxopropanoate <=> Acetyl-CoA. 3-Oxopropanoate + CoA + NADP+ <=> Acetyl-CoA + CO2 + NADPH + H+ (R00706, EC 1.2.1.18). Catalysed by malonate-semialdehyde dehydrogenase (acetylating) / methylmalonate-semialdehyde dehydrogenase: iolA.
* O-Phospho-L-homoserine <=> L-Threonine. O-Phospho-L-homoserine + H2O <=> L-Threonine + Orthophosphate (R01466, EC 4.2.3.1). Catalysed by threonine synthase: thrC (HC660_31070).
* Reduced FMN <=> FMN. Reduced FMN + NAD+ <=> FMN + NADH + H+ (R05705, EC 1.5.1.39). Catalysed by FMN reductase [NAD(P)H]: nfrAB (HC660_04280).
* Ascorbate <=> L-Ascorbate 6-phosphate. Protein N(pi)-phospho-L-histidine + Ascorbate <=> Protein histidine + L-Ascorbate 6-phosphate (R07671, EC 2.7.1.194). Catalysed by ascorbate PTS system EIIB component: HC660_35030; ascorbate PTS system EIIC component: HC660_35040.
* L-Ribulose 5-phosphate <=> D-Xylulose 5-phosphate (R05850, EC 5.1.3.4). Catalysed by L-ribulose-5-phosphate 4-epimerase: araD (HC660_27550).
* Long-chain acyl-[acyl-carrier protein] <=> Pimeloyl-[acyl-carrier protein]. Long-chain acyl-[acyl-carrier protein] + 2 Reduced flavodoxin + 3 Oxygen <=> Pimeloyl-[acyl-carrier protein] + n-Alkanal + 2 Oxidized flavodoxin + 3 H2O (R10123, EC 1.14.14.46). Catalysed by pimeloyl-[acyl-carrier protein] synthase: bioI (HC660_28830).
* Acetoacetate <=> (R)-3-Hydroxybutanoate. (R)-3-Hydroxybutanoate + NAD+ <=> Acetoacetate + NADH + H+ (R01361, EC 1.1.1.30). Catalysed by 3-hydroxybutyrate dehydrogenase: yxjF (HC660_38100).
* L-Serine <=> Pyruvate. L-Serine <=> Pyruvate + Ammonia (R00220, EC 4.3.1.17, 4.3.1.19). Catalysed by L-serine dehydratase: sdaAB (HC660_16490), sdaAA (HC660_16500); threonine dehydratase: ilvA.
* 3-Aminopropanal <=> beta-Alanine. 3-Aminopropanal + NAD+ + H2O <=> beta-Alanine + NADH + H+ (R00904, EC 1.2.1.3). Catalysed by aldehyde dehydrogenase (NAD+): dhaS, ywdH, aldX.
* 8-Amino-7-(carboxyamino)nonanoate <=> Dethiobiotin. 8-Amino-7-(carboxyamino)nonanoate + ATP <=> Dethiobiotin + ADP + Orthophosphate (R12934, EC 6.3.3.3). Catalysed by dethiobiotin synthetase: bioD.
* Decaprenol phosphate + UDP-N-acetyl-D-glucosamine <=> GlcNAc-pyrophosphoryldecaprenol. UDP-N-acetyl-D-glucosamine + Decaprenol phosphate <=> UMP + GlcNAc-pyrophosphoryldecaprenol (R12075, EC 2.7.8.35). Catalysed by UDP-GlcNAc:undecaprenyl-phosphate/decaprenyl-phosphate GlcNAc-1-phosphate transferase: tagO (HC660_34380).
* GDP-4-dehydro-6-deoxy-D-mannose <=> GDP-4-amino-4,6-dideoxy-alpha-D-mannose. GDP-4-amino-4,6-dideoxy-alpha-D-mannose + 2-Oxoglutarate <=> GDP-4-dehydro-6-deoxy-D-mannose + L-Glutamate (R10460, EC 2.6.1.102). Catalysed by perosamine synthetase: HC660_35560.
* S-Adenosyl-L-methionine <=> S-Adenosyl-L-homocysteine. S-Adenosyl-L-methionine + DNA cytosine <=> S-Adenosyl-L-homocysteine + 5-Methylcytosine in DNA (R04858, EC 2.1.1.37). Catalysed by DNA (cytosine-5)-methyltransferase 1: mtbP (HC660_05560), bsuMB (HC660_26750).
* 1D-myo-Inositol 3-phosphate <=> myo-Inositol. 1D-myo-Inositol 3-phosphate + H2O <=> myo-Inositol + Orthophosphate (R01187, EC 3.1.3.25). Catalysed by myo-inositol-1(or 4)-monophosphatase: suhB (HC660_15320).
* 1-Acyl-sn-glycerol 3-phosphate <=> Phosphatidate. Phosphatidate + CoA <=> 1-Acyl-sn-glycerol 3-phosphate + Acyl-CoA (R02241, EC 2.3.1.51). Catalysed by 1-acyl-sn-glycerol-3-phosphate acyltransferase: plsC (HC660_10120).
* [Lipoyl-carrier protein E2]-N6-octanoyl-L-lysine <=> Enzyme N6-(dihydrolipoyl)lysine. [Lipoyl-carrier protein E2]-N6-octanoyl-L-lysine + [Fe-S] cluster scaffold protein carrying a [4Fe-4S]2+ cluster + 2 S-Adenosyl-L-methionine + 2 Reduced [2Fe-2S] ferredoxin + 8 H+ <=> Enzyme N6-(dihydrolipoyl)lysine + [Fe-S] cluster scaffold protein + 2 Hydrogen sulfide + 4 Fe2+ + 2 L-Methionine + 2 5'-Deoxyadenosine + 2 Oxidized [2Fe-2S] ferredoxin (R12423, EC 2.8.1.8). Catalysed by lipoyl synthase: lipA.
* 2,5-Dioxopentanoate <=> 2-Oxoglutarate. 2,5-Dioxopentanoate + NADP+ + H2O <=> 2-Oxoglutarate + NADPH + H+ (R00264, EC 1.2.1.3). Catalysed by aldehyde dehydrogenase (NAD+): dhaS, ywdH, aldX.
* alpha-D-Glucose 6-phosphate <=> D-Glucose 1-phosphate. D-Glucose 1-phosphate <=> alpha-D-Glucose 6-phosphate (R00959, EC 5.4.2.2). Catalysed by phosphoglucomutase: pgcA.
* Digalacturonate <=> D-Galacturonate. Digalacturonate + H2O <=> 2 D-Galacturonate (R07413, EC 3.2.1.67). Catalysed by galacturan 1,4-alpha-galacturonidase: lplD (HC660_07610).
* L-Ornithine <=> D-Ornithine (R00672, EC 5.1.1.10). Catalysed by amino-acid racemase: racX, HC660_33300.
* L-Arogenate <=> L-Phenylalanine. L-Arogenate <=> L-Phenylalanine + H2O + CO2 (R00691, EC 4.2.1.51). Catalysed by prephenate dehydratase: pheA.
* L-Glutamate 5-semialdehyde <=> L-Glutamate. L-Glutamate 5-semialdehyde + NADP+ + H2O <=> L-Glutamate + NADPH + H+ (R13148, EC 1.2.1.88). Catalysed by 1-pyrroline-5-carboxylate dehydrogenase: putC (HC660_03580), rocA (HC660_36870).
* Nitrate <=> Nitrite. Nitrate + Hydroquinone <=> Nitrite + Quinone + H2O (R09497, EC 1.7.5.1). Catalysed by nitrate reductase / nitrite oxidoreductase, alpha subunit: narG; nitrate reductase / nitrite oxidoreductase, beta subunit: narH; nitrate reductase gamma subunit: narI.
* UDP-N-acetyl-alpha-D-glucosamine <=> UDP-N-acetyl-D-mannosamine (R00420, EC 5.1.3.14). Catalysed by UDP-N-acetylglucosamine 2-epimerase (non-hydrolysing): mnaA (HC660_34520).
* Hexadecanoic acid <=> Palmitoyl-CoA. ATP + Hexadecanoic acid + CoA <=> AMP + Palmitoyl-CoA + Diphosphate (R01280, EC 6.2.1.3). Catalysed by long-chain-fatty-acid---CoA ligase: ydaB (HC660_04600), lcfB (HC660_10830), yhfT (HC660_10920), lcfA (HC660_27330).
* Ubiquinone + NADH + H+ => Ubiquinol + NAD+. Ubiquinone + NADH + H+ + 4 H+ <=> Ubiquinol + NAD+ + 4 H+ (R11945, EC 7.1.1.2). Catalysed by NAD(P)H-quinone oxidoreductase subunit 5: ndhF (HC660_02280).
* D-Ribose 5-phosphate <=> 5-Phospho-alpha-D-ribose 1-diphosphate. ATP + D-Ribose 5-phosphate <=> AMP + 5-Phospho-alpha-D-ribose 1-diphosphate (R01049, EC 2.7.6.1). Catalysed by ribose-phosphate pyrophosphokinase: prs (HC660_00620).
* D-Ribose 5-phosphate + D-Glyceraldehyde 3-phosphate + L-Glutamine <=> Pyridoxal phosphate. D-Ribose 5-phosphate + D-Glyceraldehyde 3-phosphate + L-Glutamine <=> Pyridoxal phosphate + L-Glutamate + 3 H2O + Orthophosphate (R10089, EC 4.3.3.6). Catalysed by pyridoxal 5'-phosphate synthase pdxS subunit: pdxS (HC660_00160); pyridoxal 5'-phosphate synthase pdxT subunit: pdxT (HC660_00170).
* 2-Oxoadipate <=> Glutaryl-CoA. 2-Oxoadipate + CoA + NAD+ <=> Glutaryl-CoA + CO2 + NADH + H+ (R01933, EC 1.2.1.-). Catalysed by dihydrolipoyl dehydrogenase: acoL, pdhD, lpdV; 2-oxoglutarate dehydrogenase E2 component (dihydrolipoamide succinyltransferase): odhB.
* Malonyl-[acyl-carrier protein] + Hexadecanoyl-[acp] <=> 3-Oxostearoyl-[acp]. Hexadecanoyl-[acp] + Malonyl-[acyl-carrier protein] <=> 3-Oxostearoyl-[acp] + Acyl-carrier protein + CO2 (R07762, EC 2.3.1.179). Catalysed by 3-oxoacyl-[acyl-carrier-protein] synthase II: pksR.
* 3-Oxostearoyl-[acp] <=> (3R)-3-Hydroxyoctadecanoyl-[acyl-carrier protein]. 3-Oxostearoyl-[acp] + NADPH + H+ <=> (3R)-3-Hydroxyoctadecanoyl-[acyl-carrier protein] + NADP+ (R07763, EC 1.1.1.100). Catalysed by 3-oxoacyl-[acyl-carrier protein] reductase: yjdA, efpI, yoxD, ytkK, yusS, yvaG.
* (3R)-3-Hydroxyoctadecanoyl-[acyl-carrier protein] <=> (2E)-Octadecenoyl-[acp]. (3R)-3-Hydroxyoctadecanoyl-[acyl-carrier protein] <=> (2E)-Octadecenoyl-[acp] + H2O (R07764, EC 2.3.1.-, 4.2.1.-). Catalysed by 3-hydroxyacyl-[acyl-carrier-protein] dehydratase: ycsD, fabZ.
* (2E)-Octadecenoyl-[acp] <=> Octadecanoyl-[acyl-carrier protein]. (2E)-Octadecenoyl-[acp] + NADH + H+ <=> Octadecanoyl-[acyl-carrier protein] + NAD+ (R07765, EC 1.3.1.9). Catalysed by enoyl-[acyl-carrier protein] reductase I: fabI.
* Octanoic acid <=> [Lipoyl-carrier protein E2]-N6-octanoyl-L-lysine. ATP + Octanoic acid + Lipoyl-carrier protein E2 <=> [Lipoyl-carrier protein E2]-N6-octanoyl-L-lysine + AMP + Diphosphate (R12429, EC 6.3.1.20). Catalysed by lipoate---protein ligase: lplJ (HC660_10810).
* Retinol <=> Retinal. Retinol + NAD+ <=> Retinal + NADH + H+ (R02124, EC 1.1.1.1). Catalysed by S-(hydroxymethyl)glutathione dehydrogenase / alcohol dehydrogenase: adhB (HC660_09330).
* CoA <=> Acyl-carrier protein. CoA + Apo-[acyl-carrier protein] <=> Adenosine 3',5'-bisphosphate + Acyl-carrier protein (R01625, EC 2.7.8.7, 2.7.8.-). Catalysed by holo-[acyl-carrier protein] synthase: acpS (HC660_05090); 4'-phosphopantetheinyl transferase: sfpAn (HC660_03960).
* Butanoyl-CoA <=> Acetoacetyl-CoA. Butanoyl-CoA + Acetoacetate <=> Butanoic acid + Acetoacetyl-CoA (R01365, EC 2.8.3.9). Catalysed by acetate CoA/acetoacetate CoA-transferase alpha subunit: yodS (HC660_20390); acetate CoA/acetoacetate CoA-transferase beta subunit: yodR (HC660_20380).
* Acetoacetyl-CoA <=> Acetoacetate. Succinyl-CoA + Acetoacetate <=> Succinate + Acetoacetyl-CoA (R00410, EC 2.8.3.5). Catalysed by 3-oxoacid CoA-transferase subunit A: scoA (HC660_38120); 3-oxoacid CoA-transferase subunit B: scoB (HC660_38110).
* Acetoacetyl-CoA <=> Acetoacetate. Acetoacetyl-CoA + Acetate <=> Acetoacetate + Acetyl-CoA (R01359, EC 2.8.3.8). Catalysed by acetate CoA/acetoacetate CoA-transferase alpha subunit: yodS; acetate CoA/acetoacetate CoA-transferase beta subunit: yodR.
* Acetoacetyl-CoA <=> (S)-3-Hydroxybutanoyl-CoA. (S)-3-Hydroxybutanoyl-CoA + NADP+ <=> Acetoacetyl-CoA + NADPH + H+ (R01976, EC 1.1.1.157). Catalysed by 3-hydroxybutyryl-CoA dehydrogenase: mmgB.
* 3-Oxopropanoate <=> beta-Alanine. beta-Alanine + 2-Oxoglutarate <=> 3-Oxopropanoate + L-Glutamate (R00908, EC 2.6.1.19). Catalysed by 4-aminobutyrate aminotransferase / (S)-3-amino-2-methylpropionate transaminase / 5-aminovalerate transaminase: gabT.
* Propanoyl-CoA <=> Propanoyl phosphate. Propanoyl-CoA + Orthophosphate <=> Propanoyl phosphate + CoA (R00921, EC 2.3.1.8). Catalysed by phosphate acetyltransferase: pta.
* Propanoyl-CoA <=> 2-Methylacetoacetyl-CoA. Propanoyl-CoA + Acetyl-CoA <=> CoA + 2-Methylacetoacetyl-CoA (R00927, EC 2.3.1.16). Catalysed by acetyl-CoA acyltransferase: fadA.
* Propanoyl-CoA <=> Enzyme N6-(S-propyldihydrolipoyl)lysine. Propanoyl-CoA + Enzyme N6-(dihydrolipoyl)lysine <=> CoA + Enzyme N6-(S-propyldihydrolipoyl)lysine (R10998, EC 2.3.1.168). Catalysed by 2-oxoisovalerate dehydrogenase E2 component (dihydrolipoyl transacylase): bkdB.
* Fumarate <=> L-Aspartate. L-Aspartate <=> Fumarate + Ammonia (R00490, EC 4.3.1.1). Catalysed by aspartate ammonia-lyase: ansB (HC660_22350).
* L-Glutamate <=> L-Glutamine. L-Glutamine + H2O <=> L-Glutamate + Ammonia (R00256, EC 3.5.1.2, 6.3.5.5). Catalysed by glutaminase: glsA (HC660_02780), glsB (HC660_15480); carbamoyl-phosphate synthase large subunit: carB, pyrAB; carbamoyl-phosphate synthase small subunit: carA, pyrAA; phosphoribosylformylglycinamidine synthase subunit PurQ / glutaminase: purQ.
* 2-Oxoglutaramate <=> 2-Oxoglutarate. 2-Oxoglutaramate + H2O <=> 2-Oxoglutarate + Ammonia (R00269, EC 3.5.1.3). Catalysed by omega-amidase: mtnU (HC660_14260).
* L-Glutamate <=> D-Glutamate (R00260, EC 5.1.1.3). Catalysed by glutamate racemase: rcmE (HC660_27170).
* 2-Oxoglutarate <=> L-Glutamate. 2 L-Glutamate + NADP+ <=> L-Glutamine + 2-Oxoglutarate + NADPH + H+ (R00114, EC 1.4.1.13). Catalysed by glutamate synthase (NADPH) large chain: gltA; glutamate synthase (NADPH) small chain: gltB.
* L-Glutamate <=> (S)-1-Pyrroline-5-carboxylate. (S)-1-Pyrroline-5-carboxylate + NAD+ + 2 H2O <=> L-Glutamate + NADH + H+ (R00707, EC 1.2.1.88). Catalysed by 1-pyrroline-5-carboxylate dehydrogenase: putC, rocA.
* 2-Oxoglutarate <=> L-Glutamate. L-Glutamate + NAD+ + H2O <=> 2-Oxoglutarate + Ammonia + NADH + H+ (R00243, EC 1.4.1.2). Catalysed by glutamate dehydrogenase: gudB (HC660_21770), rocG (HC660_36880).
* Glyoxylate <=> Glycolate. Glycolate + NADP+ <=> Glyoxylate + NADPH + H+ (R00465, EC 1.1.1.79). Catalysed by glyoxylate/hydroxypyruvate/2-ketogluconate reductase: yvcT.
* (4R)-4-Hydroxy-2-oxoglutarate <=> L-erythro-4-Hydroxyglutamate. L-erythro-4-Hydroxyglutamate + 2-Oxoglutarate <=> (4R)-4-Hydroxy-2-oxoglutarate + L-Glutamate (R05052, EC 2.6.1.1). Catalysed by aspartate aminotransferase: aspB; aspartate aminotransferase: yhdR.
* L-erythro-4-Hydroxyglutamate <=> L-1-Pyrroline-3-hydroxy-5-carboxylate. L-1-Pyrroline-3-hydroxy-5-carboxylate + NAD+ + 2 H2O <=> L-erythro-4-Hydroxyglutamate + NADH + H+ (R04444, EC 1.2.1.88). Catalysed by 1-pyrroline-5-carboxylate dehydrogenase: putC, rocA.
* L-erythro-4-Hydroxyglutamate <=> L-1-Pyrroline-3-hydroxy-5-carboxylate. L-1-Pyrroline-3-hydroxy-5-carboxylate + NADP+ + 2 H2O <=> L-erythro-4-Hydroxyglutamate + NADPH + H+ (R04445, EC 1.2.1.88). Catalysed by 1-pyrroline-5-carboxylate dehydrogenase: putC, rocA.
* L-erythro-4-Hydroxyglutamate <=> L-4-Hydroxyglutamate semialdehyde. L-erythro-4-Hydroxyglutamate + NADH + H+ <=> L-4-Hydroxyglutamate semialdehyde + NAD+ + H2O (R05051, EC 1.2.1.88). Catalysed by 1-pyrroline-5-carboxylate dehydrogenase: putC, rocA.
* (4R)-4-Hydroxy-2-oxoglutarate <=> L-erythro-4-Hydroxyglutamate. D-Aspartate + (4R)-4-Hydroxy-2-oxoglutarate <=> Oxaloacetate + L-erythro-4-Hydroxyglutamate (R05053, EC 2.6.1.21). Catalysed by D-alanine transaminase: dat (HC660_10260).
* Glyoxylate <=> Glycolate. Glycolate + Acceptor <=> Glyoxylate + Reduced acceptor (R00476, EC 1.1.99.14). Catalysed by glycolate dehydrogenase FAD-linked subunit: glcD; glycolate dehydrogenase iron-sulfur subunit: glcF.
